KBase model GCF_000815025.1: Reactions with no subsystem
Organism: Coxiella endosymbiont of Amblyomma americanum
170 reactions and 114 genes.

1. citrate hydroxymutase, EC 4.2.1.3
   Citrate ⇌ Isocitrate  (cytosol)
   Genes: Z664_RS00355
   KEGG R01324

2. [Acyl-carrier-protein] acetyltransferase
   CoA + Myristoyl-ACP ⇌ Myristoyl-CoA + ACP  (cytosol)
   Genes: Z664_RS02900

3. myristoyl-glycerol-3-phosphate O-acyltransferase, EC 2.3.1.15
   Glycerol-3-phosphate + Myristoyl-CoA → CoA + 1-tetradecanoyl-sn-glycerol 3-phosphate  (cytosol)
   Genes: Z664_RS02730 and Z664_RS02890

4. stearyl-ACP:[acyl-carrier-protein] transferase, EC 2.3.1.3
   CoA + H+ + Octodecanoyl-ACP ⇌ strcoa + ACP  (cytosol)
   Genes: Z664_RS02900

5. stearoyl-1-acylglycerol-3-phosphate O-acyltransferase, EC 2.3.1.51
   H+ + strcoa + 1-octadecanoyl-sn-glycerol 3-phosphate → CoA + 1,2-dioctadecanoyl-sn-glycerol 3-phosphate  (cytosol)

6. 13-methyl-tetra-decanoyl-ACP:[acyl-carrier-protein] transferase, EC 2.3.1.0
   CoA + 2 H+ + 13-methyl-tetra-decanoyl-ACP ⇌ fa3coa + ACP  (cytosol)
   Genes: Z664_RS02900

7. isopentadecanoyl-glycerol-3-phosphate O-acyltransferase, EC 2.3.1.15
   Glycerol-3-phosphate + fa3coa → CoA + 1-isopentadecanoyl-sn-glycerol 3-phosphate  (cytosol)
   Genes: Z664_RS02730 and Z664_RS02890

8. 2-methylbutanoyl-CoA:[acyl-carrier-protein] transferase, EC 2.3.1.0
   2-Methylbutyryl-CoA + ACP ⇌ CoA + H+ + 2-methylbutyryl-ACP  (cytosol)
   Genes: Z664_RS02900

9. 4-methyl-3-oxo-hexanoyl-ACP:malonyl-[acyl-carrier-protein] C-acyltransferase (decarboxylating), EC 2.3.1.0
   Malonyl-acyl-carrierprotein- + 2-methylbutyryl-ACP → CO2 + ACP + 4-methyl-3-oxo-hexanoyl-ACP  (cytosol)
   Genes: Z664_RS02915 and Z664_RS02895

10. 2-methylpropionyl-CoA:[acyl-carrier-protein] transferase, EC 2.3.1.0
   Isobutyryl-CoA + ACP ⇌ CoA + H+ + isobutyryl-ACP  (cytosol)
   Genes: Z664_RS02900

11. 2-methylpropionyl-ACP:malonyl-[acyl-carrier-protein] C-acyltransferase (decarboxylating), EC 2.3.1.0
   Malonyl-acyl-carrierprotein- + isobutyryl-ACP → CO2 + ACP + 4-methyl-3-oxo-pentanoyl-ACP  (cytosol)
   Genes: Z664_RS02915 and Z664_RS02895

12. 14-methyl-hexa-decanoyl-ACP:[acyl-carrier-protein] transferase, EC 2.3.1.0
   CoA + 2 H+ + 14-methyl-hexa-decanoyl-ACP ⇌ fa12coa + ACP  (cytosol)
   Genes: Z664_RS02900

13. anteisoheptadecanoyl-glycerol-3-phosphate O-acyltransferase, EC 2.3.1.15
   Glycerol-3-phosphate + fa12coa → CoA + 1-anteisoheptadecanoyl-sn-glycerol 3-phosphate  (cytosol)
   Genes: Z664_RS02730 and Z664_RS02890

14. anteisoheptadecanoyl-1-acylglycerol-3-phosphate O-acyltransferase, EC 2.3.1.51
   fa12coa + 1-anteisoheptadecanoyl-sn-glycerol 3-phosphate → CoA + H+ + 1,2-dianteisoheptadecanoyl-sn-glycerol 3-phosphate  (cytosol)

15. anteisoheptadecanoyl-phosphatidate cytidylyltransferase, EC 2.7.7.41
   CTP + 1,2-dianteisoheptadecanoyl-sn-glycerol 3-phosphate ⇌ PPi + H+ + CDP-1,2-dianteisoheptadecanoylglycerol  (cytosol)
   Genes: Z664_RS00865

16. anteisoheptadecanoyl-CDPdiacylglycerol-serine O-phosphatidyltransferase, EC 2.7.8.8
   L-Serine + CDP-1,2-dianteisoheptadecanoylglycerol → CMP + 2 H+ + Dianteisoheptadecanoylphosphatidylserine  (cytosol)
   Genes: Z664_RS01310

17. anteisoheptadecanoyl-phosphatidylserine decarboxylase, EC 4.1.1.65
   2 H+ + Dianteisoheptadecanoylphosphatidylserine ⇌ CO2 + Dianteisoheptadecanoylphosphatidylethanolamine  (cytosol)
   Genes: Z664_RS00255

18. GramNegativeBiomass auto biomass
   35.5403 H2O + 40.1102 ATP + 0.00309647 NAD + 0.00309647 NADP + 0.00309647 CoA + 0.00309647 FAD + 0.00309647 Pyridoxal phosphate + 0.00309647 S-Adenosyl-L-methionine + 0.219088 L-Glutamate + 0.00309647 Heme + 0.00309647 Mn2+ + 0.50987 Glycine + 0.00309647 Zn2+ + 0.427934 L-Alanine + 0.135407 GTP + 0.285438 L-Lysine + 0.200831 L-Aspartate + 0.00309647 GSH + 0.00309647 Sulfate + 0.246697 L-Arginine + 0.0841036 CTP + 0.219088 L-Glutamine + 0.179456 L-Serine + 0.00309647 TPP + 0.00309647 Cu2+ + 0.127801 L-Methionine + 0.0908319 UTP + 0.00309647 Ca2+ + 0.0472019 L-Tryptophan + 0.154519 L-Phenylalanine + 0.120677 L-Tyrosine + 0.0761465 L-Cysteine + 0.00309647 Tetrahydrofolate + 0.00309647 Cl- + 0.375389 L-Leucine + 0.0209584 dATP + 0.00309647 Putrescine + 0.0792636 L-Histidine + 0.184355 L-Proline + 0.200831 L-Asparagine + 0.00309647 Co2+ + 0.352233 L-Valine + 0.211073 L-Threonine + 0.00309647 Calomide + 0.00309647 10-Formyltetrahydrofolate + 0.00309647 K+ + 0.00309647 Riboflavin + 0.0110881 dGTP + 0.00309647 Mg + 0.00309647 Spermidine + 0.241799 L-Isoleucine + 0.00309647 5-Methyltetrahydrofolate + 0.0110881 dCTP + 0.0209584 TTP + 0.00309647 Siroheme + 0.0250106 Bactoprenyl diphosphate + 0.00309647 Fe2+ + 0.00309647 fe3 + 0.00309647 ACP + 0.00309647 2-Demethylmenaquinone 8 + 0.0250106 core oligosaccharide lipid A + 0.00309647 Menaquinone 8 + 0.010648 phosphatidylethanolamine dioctadecanoyl + 0.010648 Phosphatidylglycerol dioctadecanoyl + 0.00309647 Ubiquinone-8 + 0.0250106 Peptidoglycan polymer (n subunits) + 0.010648 Diisoheptadecanoylphosphatidylethanolamine + 0.010648 Dianteisoheptadecanoylphosphatidylethanolamine + 0.010648 Diisoheptadecanoylphosphatidylglycerol + 0.010648 Dianteisoheptadecanoylphosphatidylglycerol + 0.010648 Stearoylcardiolipin (B. subtilis) + 0.010648 Isoheptadecanoylcardiolipin (B. subtilis) + 0.010648 Anteisoheptadecanoylcardiolipin (B. subtilis) + Protein biosynthesis + DNA replication + RNA transcription → 40 ADP + 39.9969 Phosphate + 0.484611 PPi + 40 H+ + 0.00309647 Dimethylbenzimidazole + 0.00309647 Cobinamide + Biomass + 0.00309647 apo-ACP + 0.0250106 Peptidoglycan polymer (n-1 subunits)  (cytosol)

19. Peptidoglycan subunit synthesis
   Undecaprenyl-diphospho-N-acetylmuramoyl--N-acetylglucosamine-L-ala-D-glu-meso-2-6-diaminopimeloyl-D-ala-D-ala + Peptidoglycan polymer (n-1 subunits) → Bactoprenyl diphosphate + Peptidoglycan polymer (n subunits)  (cytosol)

20. anteisoheptadecanoyl-CDPdiacylglycerol:sn-glycerol-3-phosphate 3-phosphatidyltransferase, EC 2.7.8.5
   Glycerol-3-phosphate + CDP-1,2-dianteisoheptadecanoylglycerol ⇌ CMP + Dianteisoheptadecanoylphosphatidylglycerophosphate  (cytosol)
   Genes: Z664_RS02665

21. anteisoheptadecanoyl-Phosphatidylglycerophosphate phosphohydrolase, EC 3.1.3.27
   H2O + Dianteisoheptadecanoylphosphatidylglycerophosphate → Phosphate + H+ + Dianteisoheptadecanoylphosphatidylglycerol  (cytosol)
   Genes: Z664_RS00450

22. anteisoheptadecanoyl-cardiolipin synthase
   2 Dianteisoheptadecanoylphosphatidylglycerol ⇌ Glycerol + Anteisoheptadecanoylcardiolipin (B. subtilis)  (cytosol)
   Genes: Z664_RS01305

23. stearoyl-cardiolipin synthase
   2 Phosphatidylglycerol dioctadecanoyl ⇌ Glycerol + Stearoylcardiolipin (B. subtilis)  (cytosol)
   Genes: Z664_RS01305

24. isoheptadecanoyl-cardiolipin synthase
   2 Diisoheptadecanoylphosphatidylglycerol ⇌ Glycerol + Isoheptadecanoylcardiolipin (B. subtilis)  (cytosol)
   Genes: Z664_RS01305

25. myristoyl-cardiolipin synthase
   2 Phosphatidylglycerol ditetradecanoyl ⇌ Glycerol + Myristoylcardiolipin (B. subtilis)  (cytosol)
   Genes: Z664_RS01305

26. isohexadecanoyl-cardiolipin synthase
   2 Diisohexadecanoylphosphatidylglycerol ⇌ Glycerol + Isohexadecanoylcardiolipin (B. subtilis)  (cytosol)
   Genes: Z664_RS01305

27. isopentadecanoyl-cardiolipin synthase
   2 Diisopentadecanoylphosphatidylglycerol ⇌ Glycerol + Isopentadecanoylcardiolipin (B. subtilis)  (cytosol)
   Genes: Z664_RS01305

28. palmitoyl-cardiolipin synthase
   2 Phosphatidylglycerol dihexadecanoyl ⇌ Glycerol + Palmitoylcardiolipin (B. subtilis)  (cytosol)
   Genes: Z664_RS01305

29. isotetradecanoyl-cardiolipin synthase
   2 Diisotetradecanoylphosphatidylglycerol ⇌ Glycerol + Isotetradecanoylcardiolipin (B. subtilis)  (cytosol)
   Genes: Z664_RS01305

30. anteisopentadecanoyl-cardiolipin synthase
   2 Dianteisopentadecanoylphosphatidylglycerol ⇌ Glycerol + Anteisopentadecanoylcardiolipin (B. subtilis)  (cytosol)
   Genes: Z664_RS01305

31. 12-methyl-tetra-decanoyl-ACP:[acyl-carrier-protein] transferase, EC 2.3.1.0
   CoA + 2 H+ + 12-methyl-tetra-decanoyl-ACP ⇌ fa4coa + ACP  (cytosol)
   Genes: Z664_RS02900

32. anteisopentadecanoyl-glycerol-3-phosphate O-acyltransferase, EC 2.3.1.15
   Glycerol-3-phosphate + fa4coa → CoA + 1-anteisopentadecanoyl-sn-glycerol 3-phosphate  (cytosol)
   Genes: Z664_RS02730 and Z664_RS02890

33. 12-methyl-tridecanoyl-ACP:[acyl-carrier-protein] transferase, EC 2.3.1.0
   CoA + 2 H+ + 12-methyl-tridecanoyl-ACP ⇌ fa1coa + ACP  (cytosol)
   Genes: Z664_RS02900

34. isotetradecanoyl-glycerol-3-phosphate O-acyltransferase, EC 2.3.1.15
   Glycerol-3-phosphate + fa1coa → CoA + 1-isotetradecanoyl-sn-glycerol 3-phosphate  (cytosol)
   Genes: Z664_RS02730 and Z664_RS02890

35. 15-methyl-hexa-decanoyl-ACP:[acyl-carrier-protein] transferase, EC 2.3.1.0
   CoA + 2 H+ + 15-methyl-hexa-decanoyl-ACP ⇌ fa11coa + ACP  (cytosol)
   Genes: Z664_RS02900

36. isoheptadecanoyl-glycerol-3-phosphate O-acyltransferase, EC 2.3.1.15
   Glycerol-3-phosphate + fa11coa → CoA + 1-isoheptadecanoyl-sn-glycerol 3-phosphate  (cytosol)
   Genes: Z664_RS02730 and Z664_RS02890

37. isoheptadecanoyl-1-acylglycerol-3-phosphate O-acyltransferase, EC 2.3.1.51
   fa11coa + 1-isoheptadecanoyl-sn-glycerol 3-phosphate → CoA + H+ + 1,2-diisoheptadecanoyl-sn-glycerol 3-phosphate  (cytosol)

38. isoheptadecanoyl-phosphatidate cytidylyltransferase, EC 2.7.7.41
   CTP + 1,2-diisoheptadecanoyl-sn-glycerol 3-phosphate ⇌ PPi + H+ + CDP-1,2-diisoheptadecanoylglycerol  (cytosol)
   Genes: Z664_RS00865

39. isoheptadecanoyl-CDPdiacylglycerol-serine O-phosphatidyltransferase, EC 2.7.8.8
   L-Serine + CDP-1,2-diisoheptadecanoylglycerol → CMP + 2 H+ + Diisoheptadecanoylphosphatidylserine  (cytosol)
   Genes: Z664_RS01310

40. isoheptadecanoyl-phosphatidylserine decarboxylase, EC 4.1.1.65
   2 H+ + Diisoheptadecanoylphosphatidylserine ⇌ CO2 + Diisoheptadecanoylphosphatidylethanolamine  (cytosol)
   Genes: Z664_RS00255

41. isoheptadecanoyl-CDPdiacylglycerol:sn-glycerol-3-phosphate 3-phosphatidyltransferase, EC 2.7.8.5
   Glycerol-3-phosphate + CDP-1,2-diisoheptadecanoylglycerol ⇌ CMP + Diisoheptadecanoylphosphatidylglycerophosphate  (cytosol)
   Genes: Z664_RS02665

42. isoheptadecanoyl-Phosphatidylglycerophosphate phosphohydrolase, EC 3.1.3.27
   H2O + Diisoheptadecanoylphosphatidylglycerophosphate → Phosphate + H+ + Diisoheptadecanoylphosphatidylglycerol  (cytosol)
   Genes: Z664_RS00450

43. 14-methyl-pentadecanoyl-ACP:[acyl-carrier-protein] transferase, EC 2.3.1.0
   CoA + 2 H+ + 14-methyl-pentadecanoyl-ACP ⇌ fa6coa + ACP  (cytosol)
   Genes: Z664_RS02900

44. isohexadecanoyl-glycerol-3-phosphate O-acyltransferase, EC 2.3.1.15
   Glycerol-3-phosphate + fa6coa → CoA + 1-isohexadecanoyl-sn-glycerol 3-phosphate  (cytosol)
   Genes: Z664_RS02730 and Z664_RS02890

45. 3-methylbutanoyl-CoA:[acyl-carrier-protein] transferase, EC 2.3.1.0
   Isovaleryl-CoA + ACP ⇌ CoA + H+ + isovaleryl-ACP  (cytosol)
   Genes: Z664_RS02900

46. 3-methylbutanoyl-ACP:malonyl-[acyl-carrier-protein] C-acyltransferase (decarboxylating), EC 2.3.1.0
   Malonyl-acyl-carrierprotein- + isovaleryl-ACP → CO2 + ACP + 5-methyl-3-oxo-hexanoyl-ACP  (cytosol)
   Genes: Z664_RS02915 and Z664_RS02895

47. 5-methyl-3-oxo-hexanoyl-ACP:NADP+ oxidoreductase, EC 1.1.1.0
   NADPH + H+ + 5-methyl-3-oxo-hexanoyl-ACP ⇌ NADP + 5-methyl-3-hydroxy-hexanoyl-ACP  (cytosol)
   Genes: Z664_RS02905

48. 5-methyl-3-hydroxy-hexanoyl-ACP hydro-lyase, EC 4.2.1.0
   5-methyl-3-hydroxy-hexanoyl-ACP → H2O + 5-methyl-trans-hex-2-enoyl-ACP  (cytosol)

49. 5-methyl-trans-hex-2-enoyl-ACP:NADP+ oxidoreductase (A-specific), EC 1.3.1.0
   NADPH + H+ + 5-methyl-trans-hex-2-enoyl-ACP → NADP + 5-methyl-hexanoyl-ACP  (cytosol)

50. 5-methyl-hexanoyl-ACP:malonyl-[acyl-carrier-protein] C-acyltransferase (decarboxylating), EC 2.3.1.0
   Malonyl-acyl-carrierprotein- + 5-methyl-hexanoyl-ACP → CO2 + ACP + 7-methyl-3-oxo-octanoyl-ACP  (cytosol)
   Genes: Z664_RS02915 and Z664_RS02895

51. 7-methyl-3-oxo-octanoyl-ACP:NADP+ oxidoreductase, EC 1.1.1.0
   NADPH + H+ + 7-methyl-3-oxo-octanoyl-ACP ⇌ NADP + 7-methyl-3-hydroxy-octanoyl-ACP  (cytosol)
   Genes: Z664_RS02905

52. 7-methyl-3-hydroxy-octanoyl-ACP hydro-lyase, EC 4.2.1.0
   7-methyl-3-hydroxy-octanoyl-ACP → H2O + 7-methyl-trans-oct-2-enoyl-ACP  (cytosol)

53. 7-methyl-trans-oct-2-enoyl-ACP:NADP+ oxidoreductase (A-specific), EC 1.3.1.0
   NADPH + H+ + 7-methyl-trans-oct-2-enoyl-ACP → NADP + 7-methyl-octanoyl-ACP  (cytosol)

54. 7-methyl-octanoyl-ACP:malonyl-[acyl-carrier-protein] C-acyltransferase (decarboxylating), EC 2.3.1.0
   Malonyl-acyl-carrierprotein- + 7-methyl-octanoyl-ACP → CO2 + ACP + 9-methyl-3-oxo-decanoyl-ACP  (cytosol)
   Genes: Z664_RS02915 and Z664_RS02895

55. 9-methyl-3-oxo-decanoyl-ACP:NADP+ oxidoreductase, EC 1.1.1.0
   NADPH + H+ + 9-methyl-3-oxo-decanoyl-ACP ⇌ NADP + 9-methyl-3-hydroxy-decanoyl-ACP  (cytosol)
   Genes: Z664_RS02905

56. 9-methyl-3-hydroxy-decanoyl-ACP hydro-lyase, EC 4.2.1.0
   9-methyl-3-hydroxy-decanoyl-ACP → H2O + 9-methyl-trans-dec-2-enoyl-ACP  (cytosol)

57. 9-methyl-trans-dec-2-enoyl-ACP:NADP+ oxidoreductase (A-specific), EC 1.3.1.0
   NADPH + H+ + 9-methyl-trans-dec-2-enoyl-ACP → NADP + 9-methyl-decanoyl-ACP  (cytosol)

58. 9-methyl-decanoyl-ACP:malonyl-[acyl-carrier-protein] C-acyltransferase (decarboxylating), EC 2.3.1.0
   Malonyl-acyl-carrierprotein- + 9-methyl-decanoyl-ACP → CO2 + ACP + 11-methyl-3-oxo-dodecanoyl-ACP  (cytosol)
   Genes: Z664_RS02915 and Z664_RS02895

59. 11-methyl-3-oxo-dodecanoyl-ACP:NADP+ oxidoreductase, EC 1.1.1.0
   NADPH + H+ + 11-methyl-3-oxo-dodecanoyl-ACP ⇌ NADP + 11-methyl-3-hydroxy-dodecanoyl-ACP  (cytosol)
   Genes: Z664_RS02905

60. 11-methyl-3-hydroxy-dodecanoyl-ACP hydro-lyase, EC 4.2.1.0
   11-methyl-3-hydroxy-dodecanoyl-ACP → H2O + 11-methyl-trans-dodec-2-enoyl-ACP  (cytosol)

61. 11-methyl-trans-dodec-2-enoyl-ACP:NADP+ oxidoreductase (A-specific), EC 1.3.1.0
   NADPH + H+ + 11-methyl-trans-dodec-2-enoyl-ACP → NADP + 11-methyl-dodecanoyl-ACP  (cytosol)

62. 11-methyl-dodecanoyl-ACP:malonyl-[acyl-carrier-protein] C-acyltransferase (decarboxylating), EC 2.3.1.0
   Malonyl-acyl-carrierprotein- + 11-methyl-dodecanoyl-ACP → CO2 + ACP + 13-methyl-3-oxo-tetra-decanoyl-ACP  (cytosol)
   Genes: Z664_RS02915 and Z664_RS02895

63. 13-methyl-3-oxo-tetra-decanoyl-ACP:NADP+ oxidoreductase, EC 1.1.1.0
   NADPH + H+ + 13-methyl-3-oxo-tetra-decanoyl-ACP ⇌ NADP + 13-methyl-3-hydroxy-tetra-decanoyl-ACP  (cytosol)
   Genes: Z664_RS02905

64. 13-methyl-3-hydroxy-tetra-decanoyl-ACP hydro-lyase, EC 4.2.1.0
   13-methyl-3-hydroxy-tetra-decanoyl-ACP → H2O + 13-methyl-trans-tetra-dec-2-enoyl-ACP  (cytosol)

65. 13-methyl-trans-tetra-dec-2-enoyl-ACP:NADP+ oxidoreductase (A-specific), EC 1.3.1.0
   NADPH + H+ + 13-methyl-trans-tetra-dec-2-enoyl-ACP → NADP + 13-methyl-tetra-decanoyl-ACP  (cytosol)

66. 13-methyl-tetra-decanoyl-ACP:malonyl-[acyl-carrier-protein] C-acyltransferase (decarboxylating), EC 2.3.1.0
   Malonyl-acyl-carrierprotein- + 13-methyl-tetra-decanoyl-ACP → CO2 + ACP + 15-methyl-3-oxo-hexa-decanoyl-ACP  (cytosol)
   Genes: Z664_RS02915 and Z664_RS02895

67. 15-methyl-3-oxo-hexa-decanoyl-ACP:NADP+ oxidoreductase, EC 1.1.1.0
   NADPH + H+ + 15-methyl-3-oxo-hexa-decanoyl-ACP ⇌ NADP + 15-methyl-3-hydroxy-hexa-decanoyl-ACP  (cytosol)
   Genes: Z664_RS02905

68. 15-methyl-3-hydroxy-hexa-decanoyl-ACP hydro-lyase, EC 4.2.1.0
   15-methyl-3-hydroxy-hexa-decanoyl-ACP → H2O + 15-methyl-trans-hexa-dec-2-enoyl-ACP  (cytosol)

69. 15-methyl-trans-hexa-dec-2-enoyl-ACP:NADP+ oxidoreductase (A-specific), EC 1.3.1.0
   NADPH + H+ + 15-methyl-trans-hexa-dec-2-enoyl-ACP → NADP + 15-methyl-hexa-decanoyl-ACP  (cytosol)

70. 4-methyl-3-oxo-pentanoyl-ACP:NADP+ oxidoreductase, EC 1.1.1.0
   NADPH + H+ + 4-methyl-3-oxo-pentanoyl-ACP ⇌ NADP + 4-methyl-3-hydroxy-pentanoyl-ACP  (cytosol)
   Genes: Z664_RS02905

71. 4-methyl-3-oxo-hexanoyl-ACP:NADP+ oxidoreductase, EC 1.1.1.0
   NADPH + H+ + 4-methyl-3-oxo-hexanoyl-ACP ⇌ NADP + 4-methyl-3-hydroxy-hexanoyl-ACP  (cytosol)
   Genes: Z664_RS02905

72. 4-methyl-3-hydroxy-hexanoyl-ACP hydro-lyase, EC 4.2.1.0
   4-methyl-3-hydroxy-hexanoyl-ACP → H2O + 4-methyl-trans-hex-2-enoyl-ACP  (cytosol)

73. 4-methyl-trans-hex-2-enoyl-ACP:NADP+ oxidoreductase (A-specific), EC 1.3.1.0
   NADPH + H+ + 4-methyl-trans-hex-2-enoyl-ACP → NADP + 4-methyl-hexanoyl-ACP  (cytosol)

74. 4-methyl-hexanoyl-ACP:malonyl-[acyl-carrier-protein] C-acyltransferase (decarboxylating), EC 2.3.1.0
   Malonyl-acyl-carrierprotein- + 4-methyl-hexanoyl-ACP → CO2 + ACP + 6-methyl-3-oxo-octanoyl-ACP  (cytosol)
   Genes: Z664_RS02915 and Z664_RS02895

75. 6-methyl-3-oxo-octanoyl-ACP:NADP+ oxidoreductase, EC 1.1.1.0
   NADPH + H+ + 6-methyl-3-oxo-octanoyl-ACP ⇌ NADP + 6-methyl-3-hydroxy-octanoyl-ACP  (cytosol)
   Genes: Z664_RS02905

76. 6-methyl-3-hydroxy-octanoyl-ACP hydro-lyase, EC 4.2.1.0
   6-methyl-3-hydroxy-octanoyl-ACP → H2O + 6-methyl-trans-oct-2-enoyl-ACP  (cytosol)

77. 6-methyl-trans-oct-2-enoyl-ACP:NADP+ oxidoreductase (A-specific), EC 1.3.1.0
   NADPH + H+ + 6-methyl-trans-oct-2-enoyl-ACP → NADP + 6-methyl-octanoyl-ACP  (cytosol)

78. 6-methyl-octanoyl-ACP:malonyl-[acyl-carrier-protein] C-acyltransferase (decarboxylating), EC 2.3.1.0
   Malonyl-acyl-carrierprotein- + 6-methyl-octanoyl-ACP → CO2 + ACP + 8-methyl-3-oxo-decanoyl-ACP  (cytosol)
   Genes: Z664_RS02915 and Z664_RS02895

79. 8-methyl-3-oxo-decanoyl-ACP:NADP+ oxidoreductase, EC 1.1.1.0
   NADPH + H+ + 8-methyl-3-oxo-decanoyl-ACP ⇌ NADP + 8-methyl-3-hydroxy-decanoyl-ACP  (cytosol)
   Genes: Z664_RS02905

80. 8-methyl-3-hydroxy-decanoyl-ACP hydro-lyase, EC 4.2.1.0
   8-methyl-3-hydroxy-decanoyl-ACP → H2O + 8-methyl-trans-dec-2-enoyl-ACP  (cytosol)

81. 8-methyl-trans-dec-2-enoyl-ACP:NADP+ oxidoreductase (A-specific), EC 1.3.1.0
   NADPH + H+ + 8-methyl-trans-dec-2-enoyl-ACP → NADP + 8-methyl-decanoyl-ACP  (cytosol)

82. 8-methyl-decanoyl-ACP:malonyl-[acyl-carrier-protein] C-acyltransferase (decarboxylating), EC 2.3.1.0
   Malonyl-acyl-carrierprotein- + 8-methyl-decanoyl-ACP → CO2 + ACP + 10-methyl-3-oxo-dodecanoyl-ACP  (cytosol)
   Genes: Z664_RS02915 and Z664_RS02895

83. 10-methyl-3-oxo-dodecanoyl-ACP:NADP+ oxidoreductase, EC 1.1.1.0
   NADPH + H+ + 10-methyl-3-oxo-dodecanoyl-ACP ⇌ NADP + 10-methyl-3-hydroxy-dodecanoyl-ACP  (cytosol)
   Genes: Z664_RS02905

84. 10-methyl-3-hydroxy-dodecanoyl-ACP hydro-lyase, EC 4.2.1.0
   10-methyl-3-hydroxy-dodecanoyl-ACP → H2O + 10-methyl-trans-dodec-2-enoyl-ACP  (cytosol)

85. 10-methyl-trans-dodec-2-enoyl-ACP:NADP+ oxidoreductase (A-specific), EC 1.3.1.0
   NADPH + H+ + 10-methyl-trans-dodec-2-enoyl-ACP → NADP + 10-methyl-dodecanoyl-ACP  (cytosol)

86. 10-methyl-dodecanoyl-ACP:malonyl-[acyl-carrier-protein] C-acyltransferase (decarboxylating), EC 2.3.1.0
   Malonyl-acyl-carrierprotein- + 10-methyl-dodecanoyl-ACP → CO2 + ACP + 12-methyl-3-oxo-tetra-decanoyl-ACP  (cytosol)
   Genes: Z664_RS02915 and Z664_RS02895

87. 12-methyl-3-oxo-tetra-decanoyl-ACP:NADP+ oxidoreductase, EC 1.1.1.0
   NADPH + H+ + 12-methyl-3-oxo-tetra-decanoyl-ACP ⇌ NADP + 12-methyl-3-hydroxy-tetra-decanoyl-ACP  (cytosol)
   Genes: Z664_RS02905

88. 12-methyl-3-hydroxy-tetra-decanoyl-ACP hydro-lyase, EC 4.2.1.0
   12-methyl-3-hydroxy-tetra-decanoyl-ACP → H2O + 12-methyl-trans-tetra-dec-2-enoyl-ACP  (cytosol)

89. 12-methyl-trans-tetra-dec-2-enoyl-ACP:NADP+ oxidoreductase (A-specific), EC 1.3.1.0
   NADPH + H+ + 12-methyl-trans-tetra-dec-2-enoyl-ACP → NADP + 12-methyl-tetra-decanoyl-ACP  (cytosol)

90. 12-methyl-tetra-decanoyl-ACP:malonyl-[acyl-carrier-protein] C-acyltransferase (decarboxylating), EC 2.3.1.0
   Malonyl-acyl-carrierprotein- + 12-methyl-tetra-decanoyl-ACP → CO2 + ACP + 14-methyl-3-oxo-hexa-decanoyl-ACP  (cytosol)
   Genes: Z664_RS02915 and Z664_RS02895

91. 14-methyl-3-oxo-hexa-decanoyl-ACP:NADP+ oxidoreductase, EC 1.1.1.0
   NADPH + H+ + 14-methyl-3-oxo-hexa-decanoyl-ACP ⇌ NADP + 14-methyl-3-hydroxy-hexa-decanoyl-ACP  (cytosol)
   Genes: Z664_RS02905

92. 14-methyl-3-hydroxy-hexa-decanoyl-ACP hydro-lyase, EC 4.2.1.0
   14-methyl-3-hydroxy-hexa-decanoyl-ACP → H2O + 14-methyl-trans-hexa-dec-2-enoyl-ACP  (cytosol)

93. 14-methyl-trans-hexa-dec-2-enoyl-ACP:NADP+ oxidoreductase (A-specific), EC 1.3.1.0
   NADPH + H+ + 14-methyl-trans-hexa-dec-2-enoyl-ACP → NADP + 14-methyl-hexa-decanoyl-ACP  (cytosol)

94. DNA replication
   → DNA replication  (cytosol)
   Genes: Z664_RS00240 and Z664_RS02845 and Z664_RS00990 and Z664_RS00475 and Z664_RS01205 and Z664_RS02975 and Z664_RS02205 and Z664_RS01720 and Z664_RS02930 and Z664_RS02880 and Z664_RS02805 and Z664_RS00015 and Z664_RS00005

95. aminopeptidase, EC 3.4.13.18
   H2O + gly-asp-L ⇌ Glycine + L-Aspartate  (cytosol)
   Genes: Z664_RS00835 or Z664_RS01860

96. Gly-Phe aminopeptidase, EC 3.4.11.2
   H2O + Gly-Phe ⇌ Glycine + L-Phenylalanine  (cytosol)
   Genes: Z664_RS00835 or Z664_RS01860

97. aminopeptidase, EC 3.4.13.18
   H2O + L-alanylglycine ⇌ Glycine + L-Alanine  (cytosol)
   Genes: Z664_RS00835 or Z664_RS01860

98. Gly-Try aminopeptidase, EC 3.4.11.2
   H2O + Gly-Tyr ⇌ Glycine + L-Tyrosine  (cytosol)
   Genes: Z664_RS00835 or Z664_RS01860

99. aminopeptidase, EC 3.4.13.18
   H2O + Gly-Gln ⇌ Glycine + L-Glutamine  (cytosol)
   Genes: Z664_RS00835 or Z664_RS01860

100. Gly-Cys aminopeptidase, EC 3.4.11.2
   H2O + Gly-Cys ⇌ Glycine + L-Cysteine  (cytosol)
   Genes: Z664_RS00835 or Z664_RS01860

101. methionyl aminopeptidase
   H2O + gly-glu-L ⇌ L-Glutamate + Glycine  (cytosol)
   Genes: Z664_RS00835 or Z664_RS01860

102. 10-Formyltetrahydrofolate:L-glutamate ligase (ADP-forming), EC 6.3.2.12, 6.3.2.17
   ATP + L-Glutamate + 10-Formyltetrahydrofolate → ADP + Phosphate + H+ + 10-Formyl-THF-L-glutamate  (cytosol)
   Genes: Z664_RS02360
   KEGG R01654

103. methionyl aminopeptidase
   H2O + ala-L-glu-L ⇌ L-Glutamate + L-Alanine  (cytosol)
   Genes: Z664_RS00835 or Z664_RS01860

104. 4-Hydroxy-L-glutamate:2-oxoglutarate aminotransferase, EC 2.6.1.23
   2-Oxoglutarate + 4-Hydroxy-L-glutamate ⇌ L-Glutamate + 4-Hydroxy-2-oxoglutarate  (cytosol)
   Genes: Z664_RS02950
   KEGG R03266

105. methionyl aminopeptidase
   H2O + ala-L-Thr-L ⇌ L-Alanine + L-Threonine  (cytosol)
   Genes: Z664_RS00835 or Z664_RS01860

106. aminopeptidase, EC 3.4.13.18
   H2O + Ala-Gln ⇌ L-Alanine + L-Glutamine  (cytosol)
   Genes: Z664_RS00835 or Z664_RS01860

107. aminopeptidase, EC 3.4.13.18
   H2O + ala-L-asp-L ⇌ L-Alanine + L-Aspartate  (cytosol)
   Genes: Z664_RS00835 or Z664_RS01860

108. aminopeptidase, EC 3.4.13.18
   H2O + Ala-His ⇌ L-Alanine + L-Histidine  (cytosol)
   Genes: Z664_RS00835 or Z664_RS01860

109. methionyl aminopeptidase
   H2O + H+ + met-L-ala-L ⇌ L-Alanine + L-Methionine  (cytosol)
   Genes: Z664_RS00835 or Z664_RS01860

110. aminopeptidase, EC 3.4.13.18
   H2O + Gly-Met ⇌ Glycine + L-Methionine  (cytosol)
   Genes: Z664_RS00835 or Z664_RS01860

111. Gly-Leu aminopeptidase, EC 3.4.11.2
   H2O + Gly-Leu ⇌ Glycine + L-Leucine  (cytosol)
   Genes: Z664_RS00835 or Z664_RS01860

112. methionyl aminopeptidase
   H2O + gly-asn-L ⇌ Glycine + L-Asparagine  (cytosol)
   Genes: Z664_RS00835 or Z664_RS01860

113. Threonine dehydrogenase
   NADH + Acetate + Glycine + 2 H+ → H2O + NAD + L-Threonine  (cytosol)

114. isohexadecanoyl-phosphatidate cytidylyltransferase, EC 2.7.7.41
   CTP + 1,2-diisohexadecanoyl-sn-glycerol 3-phosphate ⇌ PPi + H+ + CDP-1,2-diisohexadecanoylglycerol  (cytosol)
   Genes: Z664_RS00865

115. isohexadecanoyl-CDPdiacylglycerol-serine O-phosphatidyltransferase, EC 2.7.8.8
   L-Serine + CDP-1,2-diisohexadecanoylglycerol → CMP + 2 H+ + Diisohexadecanoylphosphatidylserine  (cytosol)
   Genes: Z664_RS01310

116. isohexadecanoyl-phosphatidylserine decarboxylase, EC 4.1.1.65
   2 H+ + Diisohexadecanoylphosphatidylserine ⇌ CO2 + Diisohexadecanoylphosphatidylethanolamine  (cytosol)
   Genes: Z664_RS00255

117. isohexadecanoyl-CDPdiacylglycerol:sn-glycerol-3-phosphate 3-phosphatidyltransferase, EC 2.7.8.5
   Glycerol-3-phosphate + CDP-1,2-diisohexadecanoylglycerol ⇌ CMP + Diisohexadecanoylphosphatidylglycerophosphate  (cytosol)
   Genes: Z664_RS02665

118. isohexadecanoyl-Phosphatidylglycerophosphate phosphohydrolase, EC 3.1.3.27
   H2O + Diisohexadecanoylphosphatidylglycerophosphate → Phosphate + H+ + Diisohexadecanoylphosphatidylglycerol  (cytosol)
   Genes: Z664_RS00450

119. 4-methyl-pentanoyl-ACP:malonyl-[acyl-carrier-protein] C-acyltransferase (decarboxylating), EC 2.3.1.0
   Malonyl-acyl-carrierprotein- + 4-methyl-pentanoyl-ACP → CO2 + ACP + 6-methyl-3-oxo-heptanoyl-ACP  (cytosol)
   Genes: Z664_RS02915 and Z664_RS02895

120. 6-methyl-3-oxo-heptanoyl-ACP:NADP+ oxidoreductase, EC 1.1.1.0
   NADPH + H+ + 6-methyl-3-oxo-heptanoyl-ACP ⇌ NADP + 6-methyl-3-hydroxy-heptanoyl-ACP  (cytosol)
   Genes: Z664_RS02905

121. NAD kinase (dTTP), EC 2.7.1.23
   NAD + TTP ⇌ NADP + H+ + dTDP  (cytosol)
   Genes: Z664_RS02030

122. methionyl aminopeptidase
   H2O + gly-pro-L → Glycine + L-Proline  (cytosol)
   Genes: Z664_RS00835 or Z664_RS01860

123. isotetradecanoyl-phosphatidate cytidylyltransferase, EC 2.7.7.41
   CTP + 1,2-diisotetradecanoyl-sn-glycerol 3-phosphate ⇌ PPi + H+ + CDP-1,2-diisotetradecanoylglycerol  (cytosol)
   Genes: Z664_RS00865

124. isotetradecanoyl-CDPdiacylglycerol-serine O-phosphatidyltransferase, EC 2.7.8.8
   L-Serine + CDP-1,2-diisotetradecanoylglycerol → CMP + 2 H+ + Diisotetradecanoylphosphatidylserine  (cytosol)
   Genes: Z664_RS01310

125. isotetradecanoyl-phosphatidylserine decarboxylase, EC 4.1.1.65
   2 H+ + Diisotetradecanoylphosphatidylserine ⇌ CO2 + Diisotetradecanoylphosphatidylethanolamine  (cytosol)
   Genes: Z664_RS00255

126. isotetradecanoyl-CDPdiacylglycerol:sn-glycerol-3-phosphate 3-phosphatidyltransferase, EC 2.7.8.5
   Glycerol-3-phosphate + CDP-1,2-diisotetradecanoylglycerol ⇌ CMP + Diisotetradecanoylphosphatidylglycerophosphate  (cytosol)
   Genes: Z664_RS02665

127. isotetradecanoyl-Phosphatidylglycerophosphate phosphohydrolase, EC 3.1.3.27
   H2O + Diisotetradecanoylphosphatidylglycerophosphate → Phosphate + H+ + Diisotetradecanoylphosphatidylglycerol  (cytosol)
   Genes: Z664_RS00450

128. 6-methyl-heptanoyl-ACP:malonyl-[acyl-carrier-protein] C-acyltransferase (decarboxylating), EC 2.3.1.0
   Malonyl-acyl-carrierprotein- + 6-methyl-heptanoyl-ACP → CO2 + ACP + 8-methyl-3-oxo-nonanoyl-ACP  (cytosol)
   Genes: Z664_RS02915 and Z664_RS02895

129. 8-methyl-3-oxo-nonanoyl-ACP:NADP+ oxidoreductase, EC 1.1.1.0
   NADPH + H+ + 8-methyl-3-oxo-nonanoyl-ACP ⇌ NADP + 8-methyl-3-hydroxy-nonanoyl-ACP  (cytosol)
   Genes: Z664_RS02905

130. NCAIR synthetase and NCAIR mutase
   ATP + H2CO3 + AIR → ADP + Phosphate + H+ + 5'-Phosphoribosyl-4-carboxy-5-aminoimidazole  (cytosol)
   Genes: Z664_RS01200

131. 4-amino-5-hydroxymethyl-2-methylpyrimidine synthetase
   H2O + AIR ⇌ 0.5 O2 + Phosphate + H+ + Glycolaldehyde + Toxopyrimidine  (cytosol)
   Genes: Z664_RS01830

132. Acetyl-CoA:carbon-dioxide ligase (ADP-forming), EC 6.4.1.2
   Acetyl-CoA + Carboxybiotin-carboxyl-carrier protein → Malonyl-CoA + Holo-[carboxylase]  (cytosol)
   Genes: Z664_RS02355 and Z664_RS00560
   KEGG R04386

133. guanylate kinase (GMP:dATP)
   H+ + dATP + GMP ⇌ GDP + dADP  (cytosol)
   Genes: Z664_RS01785

134. RNA transcription
   → RNA transcription  (cytosol)
   Genes: Z664_RS00760 and Z664_RS01705 and Z664_RS00585 and Z664_RS01555 and Z664_RS01960 and Z664_RS00260 and Z664_RS01550 and Z664_RS00470

135. aminopeptidase, EC 3.4.13.18
   H2O + Ala-Leu → L-Alanine + L-Leucine  (cytosol)
   Genes: Z664_RS00835 or Z664_RS01860

136. Protein biosynthesis
   → Protein biosynthesis  (cytosol)
   Genes: Z664_RS01545 and Z664_RS01615 and Z664_RS00620 and Z664_RS00625 and Z664_RS01755 and Z664_RS01045 and Z664_RS01680 and Z664_RS01635 and Z664_RS01440 and Z664_RS01560 and Z664_RS01660 and Z664_RS01610 and Z664_RS01080 and Z664_RS01655 and Z664_RS01605 and Z664_RS01580 and Z664_RS02245 and Z664_RS00615 and Z664_RS02375 and Z664_RS01535 and Z664_RS02115 and Z664_RS01585 and Z664_RS01695 and Z664_RS01760 and Z664_RS01100 and Z664_RS01675 and Z664_RS01700 and Z664_RS01955 and Z664_RS01085 and Z664_RS02675 and Z664_RS01665 and Z664_RS01600 and Z664_RS01945 and Z664_RS01670 and Z664_RS02315 and Z664_RS02970 and Z664_RS01620 and Z664_RS01630 and Z664_RS01590 and Z664_RS01650 and Z664_RS00565 and Z664_RS02885 and Z664_RS00840 and Z664_RS01090 and Z664_RS01890 and Z664_RS02270 and Z664_RS00300 and Z664_RS01645 and Z664_RS00480 and Z664_RS01885 and Z664_RS00030 and Z664_RS00405 and Z664_RS01915 and Z664_RS02300 and Z664_RS02305 and Z664_RS01210 and Z664_RS01640 and Z664_RS01075 and Z664_RS02400 and Z664_RS01475 and Z664_RS02795 and Z664_RS01510 and Z664_RS00305 and Z664_RS00505 and Z664_RS01690 and Z664_RS01565 and Z664_RS00035 and Z664_RS01710

137. 12-methyl-tridecanoyl-ACP:malonyl-[acyl-carrier-protein] C-acyltransferase (decarboxylating), EC 2.3.1.0
   Malonyl-acyl-carrierprotein- + 12-methyl-tridecanoyl-ACP → CO2 + ACP + 14-methyl-3-oxo-pentadecanoyl-ACP  (cytosol)
   Genes: Z664_RS02915 and Z664_RS02895

138. 14-methyl-3-oxo-pentadecanoyl-ACP:NADP+ oxidoreductase, EC 1.1.1.0
   NADPH + H+ + 14-methyl-3-oxo-pentadecanoyl-ACP ⇌ NADP + 14-methyl-3-hydroxy-pentadecanoyl-ACP  (cytosol)
   Genes: Z664_RS02905

139. anteisopentadecanoyl-phosphatidate cytidylyltransferase, EC 2.7.7.41
   CTP + 1,2-dianteisopentadecanoyl-sn-glycerol 3-phosphate ⇌ PPi + H+ + CDP-1,2-dianteisopentadecanoylglycerol  (cytosol)
   Genes: Z664_RS00865

140. anteisopentadecanoyl-CDPdiacylglycerol-serine O-phosphatidyltransferase, EC 2.7.8.8
   L-Serine + CDP-1,2-dianteisopentadecanoylglycerol → CMP + 2 H+ + Dianteisopentadecanoylphosphatidylserine  (cytosol)
   Genes: Z664_RS01310

141. anteisopentadecanoyl-phosphatidylserine decarboxylase, EC 4.1.1.65
   2 H+ + Dianteisopentadecanoylphosphatidylserine ⇌ CO2 + Dianteisopentadecanoylphosphatidylethanolamine  (cytosol)
   Genes: Z664_RS00255

142. anteisopentadecanoyl-CDPdiacylglycerol:sn-glycerol-3-phosphate 3-phosphatidyltransferase, EC 2.7.8.5
   Glycerol-3-phosphate + CDP-1,2-dianteisopentadecanoylglycerol ⇌ CMP + Dianteisopentadecanoylphosphatidylglycerophosphate  (cytosol)
   Genes: Z664_RS02665

143. anteisopentadecanoyl-Phosphatidylglycerophosphate phosphohydrolase, EC 3.1.3.27
   H2O + Dianteisopentadecanoylphosphatidylglycerophosphate → Phosphate + H+ + Dianteisopentadecanoylphosphatidylglycerol  (cytosol)
   Genes: Z664_RS00450

144. 3-Oxooctodecanoyl-ACP:malonyl-[acyl-carrier-protein] C-acyltransferase (decarboxylating), EC 2.3.1.0
   hexadecanoyl-acp + Malonyl-acyl-carrierprotein- → CO2 + ACP + 3-Oxooctodecanoyl-ACP  (cytosol)
   Genes: Z664_RS02915 and Z664_RS02895

145. 3-Hydroxyoctodecanoyl-ACP:NADP+ oxidoreductase, EC 1.1.1.0
   NADPH + H+ + 3-Oxooctodecanoyl-ACP ⇌ NADP + 3-Hydroxyoctodecanoyl-ACP  (cytosol)
   Genes: Z664_RS02905

146. rxn04132
   H2O + 5-Hydroxyisourate → CO2 + H+ + (R)-Allantoin  (cytosol)
   KEGG R06063

147. glycerol-3-phosphate: acyl-coa acyltransferase (16:0), EC 2.3.1.15
   H+ + Glycerol-3-phosphate + Palmitoyl-CoA → CoA + 1-hexadecanoyl-sn-glycerol 3-phosphate  (cytosol)
   Genes: Z664_RS02730 and Z664_RS02890

148. isopentadecanoyl-phosphatidate cytidylyltransferase, EC 2.7.7.41
   CTP + 1,2-diisopentadecanoyl-sn-glycerol 3-phosphate ⇌ PPi + H+ + CDP-1,2-diisopentadecanoylglycerol  (cytosol)
   Genes: Z664_RS00865

149. isopentadecanoyl-CDPdiacylglycerol:sn-glycerol-3-phosphate 3-phosphatidyltransferase, EC 2.7.8.5
   Glycerol-3-phosphate + CDP-1,2-diisopentadecanoylglycerol ⇌ CMP + Diisopentadecanoylphosphatidylglycerophosphate  (cytosol)
   Genes: Z664_RS02665

150. isopentadecanoyl-Phosphatidylglycerophosphate phosphohydrolase, EC 3.1.3.27
   H2O + Diisopentadecanoylphosphatidylglycerophosphate → Phosphate + H+ + Diisopentadecanoylphosphatidylglycerol  (cytosol)
   Genes: Z664_RS00450

151. isopentadecanoyl-CDPdiacylglycerol-serine O-phosphatidyltransferase, EC 2.7.8.8
   L-Serine + CDP-1,2-diisopentadecanoylglycerol → CMP + 2 H+ + Diisopentadecanoylphosphatidylserine  (cytosol)
   Genes: Z664_RS01310

152. isopentadecanoyl-phosphatidylserine decarboxylase, EC 4.1.1.65
   2 H+ + Diisopentadecanoylphosphatidylserine ⇌ CO2 + Diisopentadecanoylphosphatidylethanolamine  (cytosol)
   Genes: Z664_RS00255

153. Dihydrolipoamide:NAD+ oxidoreductase, EC 1.8.1.4
   NAD + Dihydrolipoamide ⇌ NADH + H+ + Lipoamide  (cytosol)
   Genes: Z664_RS01995
   KEGG R01698

154. rxn04133
   H2O + 5-Hydroxyisourate → CO2 + H+ + Allantoin  (cytosol)
   KEGG R06064

155. 8-methyl-nonanoyl-ACP:malonyl-[acyl-carrier-protein] C-acyltransferase (decarboxylating), EC 2.3.1.0
   Malonyl-acyl-carrierprotein- + 8-methyl-nonanoyl-ACP → CO2 + ACP + 10-methyl-3-oxo-undecanoyl-ACP  (cytosol)
   Genes: Z664_RS02915 and Z664_RS02895

156. 10-methyl-3-oxo-undecanoyl-ACP:NADP+ oxidoreductase, EC 1.1.1.0
   NADPH + H+ + 10-methyl-3-oxo-undecanoyl-ACP ⇌ NADP + 10-methyl-3-hydroxy-undecanoyl-ACP  (cytosol)
   Genes: Z664_RS02905

157. hydrogen peroxide reductase (thioredoxin), EC 1.11.1.-
   H2O2 + trdrd → 2 H2O + trdox  (cytosol)
   Genes: Z664_RS03000

158. 10-methyl-undecanoyl-ACP:malonyl-[acyl-carrier-protein] C-acyltransferase (decarboxylating), EC 2.3.1.0
   Malonyl-acyl-carrierprotein- + 10-methyl-undecanoyl-ACP → CO2 + ACP + 12-methyl-3-oxo-tridecanoyl-ACP  (cytosol)
   Genes: Z664_RS02915 and Z664_RS02895

159. 12-methyl-3-oxo-tridecanoyl-ACP:NADP+ oxidoreductase, EC 1.1.1.0
   NADPH + H+ + 12-methyl-3-oxo-tridecanoyl-ACP ⇌ NADP + 12-methyl-3-hydroxy-tridecanoyl-ACP  (cytosol)
   Genes: Z664_RS02905

160. 2-octaprenylphenol hydroxylase
   O2 + 2 2-Octaprenylphenol → 2 2-Octaprenyl-6-hydroxyphenol  (cytosol)

161. (S)-2-Aceto-2-hydroxybutanoate pyruvate-lyase (carboxylating), EC 2.2.1.6
   2-Oxobutyrate + 2-Hydroxyethyl-ThPP → TPP + 2-Aceto-2-hydroxybutanoate  (cytosol)
   KEGG R04673

162. L-serine:NAD+ oxidoreductase (deaminating), EC 1.4.1.7
   NADH + NH3 + H+ + Hydroxypyruvate → H2O + NAD + L-Serine  (cytosol)
   KEGG R00581

163. menaquinone biosynthesis protein-related, EC 2.5.1.64, 4.1.1.71, 4.1.3.-
   2-Oxoglutarate + H+ + Isochorismate → CO2 + Pyruvate + SHCHC  (cytosol)

164. 2-Acetolactate pyruvate-lyase (carboxylating), EC 2.2.1.6
   Pyruvate + 2-Hydroxyethyl-ThPP → TPP + ALCTT  (cytosol)
   KEGG R03050

165. rxn12008, EC 2.5.1.-
   Isopentenyldiphosphate + all-trans-Heptaprenyl diphosphate → PPi + H+ + Farnesylfarnesylgeraniol  (cytosol)
   KEGG R05611

166. 2-octaprenyl-6-methoxyphenol hydroxylase
   O2 + 2-Octaprenyl-6-methoxyphenol → H2O + 2-Octaprenyl-6-methoxy-1,4-benzoquinone  (cytosol)

167. D-glucose-6-phosphate aldose-ketose-isomerase, EC 5.3.1.9
   D-glucose-6-phosphate → D-fructose-6-phosphate  (cytosol)
   KEGG R00771

168. rxn00050, EC 1.14.13.-
   2 Hydantoin-propionate → O2 + 2 H+ + 2 4-Imidazolone-5-propanoate  (cytosol)

169. 4-hydroxy-benzyl-alcohol dehydrogenase
   NAD + 4-Hydroxy-benzylalcohol → NADH + H+ + p-Hydroxybenzaldehyde  (cytosol)

170. rxn12060
   2 S-Adenosyl-homocysteine + 2 H+ + Theophylline → 2 S-Adenosyl-L-methionine + XAN  (cytosol)
   KEGG R08410